Path2Models BMID000000141990: Phenylpropanoid biosynthesis
Organism: Rhodococcus erythropolis (strain PR4 / NBRC 100887)
9 reactions and 5 genes.
The model assigns no subsystems; reactions are grouped by the KEGG pathway of their KEGG reaction, so a group may be only a fragment of its pathway. Arrows are two-way because the pipeline did not curate directions.

1. Donor:hydrogen-peroxide oxidoreductase, EC 1.11.1.21, 1.11.1.7
   4-hydroxycinnamyl alcohol ⇌ p-hydroxyphenyl lignin  (intracellular)
   Genes: RER_12250
   KEGG R04007

2. Donor:hydrogen-peroxide oxidoreductase, EC 1.11.1.21, 1.11.1.7
   coniferol ⇌ guaiacyl lignin  (intracellular)
   Genes: RER_12250
   KEGG R02596

3. Donor:hydrogen-peroxide oxidoreductase, EC 1.11.1.21, 1.11.1.7
   sinapyl alcohol ⇌ syringal lignin  (intracellular)
   Genes: RER_12250
   KEGG R03919

4. beta-D-Glucosyl-2-coumarinate glucohydrolase, EC 3.2.1.21
   H2O + cis-beta-D-glucosyl-2-hydroxycinnamate ⇌ cis-2-coumarate + D-glucopyranose  (intracellular)
   Genes: RER_28610 or RER_34550 or RER_38110
   KEGG R04998

5. R04999
   H2O + coumarin ⇌ H(+) + cis-2-coumarate  (intracellular)
   KEGG R04999

6. Sinapate:CoA ligase (AMP-forming), EC 6.2.1.12
   sinapate + CoA + ATP ⇌ diphosphate(3-) + AMP + sinapoyl-CoA(4-)  (intracellular)
   Genes: MetaCyc_GHDE_1638_MONOMER
   KEGG R02221

7. Caffeate:CoA ligase (AMP-forming), EC 6.2.1.12
   diphosphate(3-) + AMP + caffeoyl-CoA ⇌ CoA + ATP + trans-caffeate  (intracellular)
   Genes: MetaCyc_GHDE_1638_MONOMER
   KEGG R01943

8. 4-coumarate:CoA ligase (AMP-forming), EC 6.2.1.12
   diphosphate(3-) + AMP + 5-hydroxy-feruloyl-CoA ⇌ CoA + ATP + 5-hydroxyferulate  (intracellular)
   Genes: MetaCyc_GHDE_1638_MONOMER
   KEGG R06583

9. 4-Coumarate:CoA ligase (AMP-forming), EC 6.2.1.12
   diphosphate(3-) + AMP + 4-coumaroyl-CoA ⇌ CoA + ATP + trans-4-coumarate  (intracellular)
   Genes: MetaCyc_GHDE_1638_MONOMER
   KEGG R01616

Genes: RER_12250, RER_28610, RER_34550, RER_38110, MetaCyc_GHDE_1638_MONOMER